One subsystem of bin_176 (David-Lee86/min-com-choc), a genome-scale metabolic model of an organism or community that the file does not name: 9 reactions and 19 genes.

1. L-Aspartate-4-semialdehyde hydro-lyase (adding pyruvate and
   pyruvate + L-aspartate 4-semialdehyde => (2S,4S)-4-hydroxy-2,3,4,5-tetrahydrodipicolinate + H2O + H+  (cytosol)
   Genes: (bin_176_contig1_15877_16173_+) or (bin_176_contig1_16232_16765_+)

2. RXN-14014
   (2S,4S)-4-hydroxy-2,3,4,5-tetrahydrodipicolinate + NAD(P)H + H+ => (S)-2,3,4,5-tetrahydrodipicolinate + NAD(P)+ + H2O  (cytosol)
   Genes: (bin_176_contig1_16762_16977_+) or (bin_176_contig1_16974_17534_+)

3. Succinyl-CoA:2,3,4,5-tetrahydropyridine-2,6-dicarboxylate
   H2O + (S)-2,3,4,5-tetrahydrodipicolinate + succinyl-CoA => N-succinyl-2-amino-6-ketopimelate + CoA  (cytosol)
   Genes: (bin_176_contig1_14083_14610_+) or (bin_176_contig1_13895_14056_+)

4. N-Succinyl-L-2,6-diaminoheptanedioate:2-ocoglytarate
   L-glutamate + N-succinyl-2-amino-6-ketopimelate => 2-oxoglutarate + N-succinyl-L,L-2,6-diaminopimelate  (cytosol)
   Genes: bin_176_contig11_137885_138775_+

5. N-Succinyl-LL-2,6-diaminoheptanedioate amidohydrolase
   H2O + N-succinyl-L,L-2,6-diaminopimelate => L,L-diaminopimelate + succinate  (cytosol)
   Genes: (bin_176_contig11_68017_68841_+) or (bin_176_contig14_42799_42951_+) or (bin_176_contig14_42534_42788_+) or (bin_176_contig14_42323_42559_+) or (bin_176_contig14_43108_43743_+) or (bin_176_contig11_68774_69352_+)

6. LL-2,6-Diaminoheptanedioate 2-epimerase
   L,L-diaminopimelate => meso-diaminopimelate  (cytosol)

7. meso-2,6-Diaminoheptanedioate carboxy-lyase
   meso-diaminopimelate + H+ => L-lysine + CO2  (cytosol)
   Genes: (bin_176_contig1_12671_13240_+) or (bin_176_contig1_13269_13763_+) or (bin_176_contig1_12489_12644_+)

8. L-Aspartate-4-semialdehyde:NADP+ oxidoreductase (phosphorylating)
   L-aspartate 4-semialdehyde + phosphate + NADP+ <=> L-aspartyl-4-phosphate + NADPH + H+  (cytosol)
   Genes: (bin_176_contig6_79474_79971_-) or (bin_176_contig6_78876_79556_-)

9. ATP:L-aspartate 4-phosphotransferase
   L-aspartate + ATP => L-aspartyl-4-phosphate + ADP  (cytosol)
   Genes: bin_176_contig6_83805_85127_+

Genes: bin_176_contig11_137885_138775_+, bin_176_contig1_15877_16173_+, bin_176_contig1_16232_16765_+, bin_176_contig1_14083_14610_+, bin_176_contig1_13895_14056_+, bin_176_contig1_12671_13240_+, bin_176_contig1_13269_13763_+, bin_176_contig1_12489_12644_+, bin_176_contig6_79474_79971_-, bin_176_contig6_78876_79556_-, bin_176_contig11_68017_68841_+, bin_176_contig14_42799_42951_+, bin_176_contig14_42534_42788_+, bin_176_contig14_42323_42559_+, bin_176_contig14_43108_43743_+, bin_176_contig11_68774_69352_+, bin_176_contig1_16762_16977_+, bin_176_contig1_16974_17534_+, bin_176_contig6_83805_85127_+

Subsystem: L-lysine biosynthesis I